Glycerolipid metabolism in Clostridium pasteurianum BC1
Subsystem of KBase model GCF_000389635.1, a genome-scale metabolic model of Clostridium pasteurianum BC1. It holds 4 reactions and 13 genes.
The model file names no subsystems; reactions are grouped by the subsystem or pathway that their identifiers have in BiGG, VMH, KEGG or MetaCyc, so a group may be only a fragment of its pathway.

reaction | equation | compartment | EC | gene rule | PMID
glycerol:NAD+ 2-oxidoreductase | NAD + Glycerol <-> NADH + H+ + Glycerone | cytosol | 1.1.1.6 | CLOPA_RS18905 and CLOPA_RS19730 and CLOPA_RS17115 and CLOPA_RS22040 | -
ATP:glycerol 3-phosphotransferase | ATP + Glycerol <-> ADP + H+ + Glycerol-3-phosphate | cytosol | 2.7.1.30 | CLOPA_RS04370 | -
Glycerol:NAD+ oxidoreductase | NAD + Glycerol <-> NADH + H+ + D-Glyceraldehyde | cytosol | 1.1.1.-, 1.1.1.1, 1.1.1.21 | CLOPA_RS04495 and CLOPA_RS06425 and CLOPA_RS06670 and CLOPA_RS08380 and CLOPA_RS16795 and CLOPA_RS04970 | -
D-Glyceraldehyde:NAD+ oxidoreductase | H2O + NAD + D-Glyceraldehyde -> NADH + 2 H+ + Glycerate | cytosol | 1.2.1.3 | CLOPA_RS18960 and CLOPA_RS18950 | -

Genes: CLOPA_RS18905, CLOPA_RS19730, CLOPA_RS17115, CLOPA_RS22040, CLOPA_RS04370, CLOPA_RS04495, CLOPA_RS06425, CLOPA_RS06670, CLOPA_RS08380, CLOPA_RS16795, CLOPA_RS04970, CLOPA_RS18960, CLOPA_RS18950